# Cardiolipin Biosynthesis CL(13:0/21:0/a-21:0/a-25:0) (PW197623)

Organism: Homo sapiens
Category: Metabolic

## Description
Cardiolipin (CL) is an important component of the inner mitochondrial membrane where it constitutes about 20% of the total lipid composition. It is essential for the optimal function of numerous enzymes that are involved in mitochondrial energy metabolism (Wikipedia). Cardiolipin biosynthesis occurs mainly in the mitochondria, but there also exists an alternative synthesis route for CDP-diacylglycerol that takes place in the endoplasmic reticulum. This second route may supplement this pathway. All membrane-localized enzymes are coloured dark green in the image. First, dihydroxyacetone phosphate (or glycerone phosphate) from glycolysis is used by the cytosolic enzyme glycerol-3-phosphate dehydrogenase [NAD(+)] to synthesize sn-glycerol 3-phosphate. Second, the mitochondrial outer membrane enzyme glycerol-3-phosphate acyltransferase esterifies an acyl-group to the sn-1 position of sn-glycerol 3-phosphate to form 1-acyl-sn-glycerol 3-phosphate (lysophosphatidic acid or LPA). Third, the enzyme 1-acyl-sn-glycerol-3-phosphate acyltransferase converts LPA into phosphatidic acid (PA or 1,2-diacyl-sn-glycerol 3-phosphate) by esterifying an acyl-group to the sn-2 position of the glycerol backbone. PA is then transferred to the inner mitochondrial membrane to continue cardiolipin synthesis. Fourth, magnesium-dependent phosphatidate cytidylyltransferase catalyzes the conversion of PA into CDP-diacylglycerol. Fifth, CDP-diacylglycerol--glycerol-3-phosphate 3-phosphatidyltransferase synthesizes phosphatidylglycerophosphate (PGP). Sixth, phosphatidylglycerophosphatase and protein-tyrosine phosphatase dephosphorylates PGP to form phosphatidylglycerol (PG). Last, cardiolipin synthase catalyzes the synthesis of cardiolipin by transferring a phosphatidyl group from a second CDP-diacylglycerol to PG. It requires a divalent metal cation cofactor.

## Reactions among these elements
1. Dihydroxyacetone phosphate + NADH => Glycerol 3-phosphate + NAD; catalysed by Glycerol-3-phosphate dehydrogenase [NAD(+)], cytoplasmic (GPD1)

## Proteins
Glycerol-3-phosphate dehydrogenase [NAD(+)], cytoplasmic (GPD1, P21695); 1-Acyl-sn-glycerol-3-phosphate acyltransferase epsilon (AGPAT5, Q9NUQ2); Phosphatidate cytidylyltransferase 2 (CDS2, O95674); CDP-diacylglycerol--glycerol-3-phosphate 3-phosphatidyltransferase, mitochondrial (PGS1, Q32NB8); Phosphatidylglycerophosphatase and protein-tyrosine phosphatase 1 (PTPMT1, Q8WUK0); Cardiolipin synthase (CRLS1, Q9UJA2); Glycerol-3-phosphate acyltransferase

## Genes in the diagram
GPAM

## Metabolites
CDP-DG(a-21:0/a-25:0); Coenzyme A; Cytidine monophosphate; Cytidine triphosphate; Dihydroxyacetone phosphate; Glycerol 3-phosphate; Heneicosanoyl-CoA; Hydrogen Ion; NAD; NADH; PG(16:0/16:0); Phosphate; Pyrophosphate; Tridecanoyl-CoA; Water

## References
PMID 16678169, PMID 21173190, PMID 22409430, PMID 16460752